Arginine and proline metabolism in an organism or community that the file does not name
Subsystem of Empty model structure (CompBtBs/DenoisingFBA), a genome-scale metabolic model of an organism or community that the file does not name. It holds 17 reactions and 19 genes.
The model file names no subsystems; reactions are grouped by the subsystem or pathway that their identifiers have in BiGG, VMH, KEGG or MetaCyc, so a group may be only a fragment of its pathway.

1. ASS1 (ARGSS), EC 6.3.4.5
   aspartatec + ATPc + citrullinec -> AMPc + argininosuccinatec + Hc + Ppic  (cytosol)
   Genes: G_ENSG00000130707 [ASS1]

2. ASL (ARGSL), EC 4.3.2.1
   argininosuccinatec <-> argininec + fumaratec  (cytosol)
   Genes: G_ENSG00000126522 [ASL]

3. ODC1 (ORNDC), EC 4.1.1.17
   Hc + ornithinec -> CO2c + putrescinec  (cytosol)
   Genes: G_ENSG00000115758 [ODC1]

4. SpermidineSynthase (SPMS), EC 2.5.1.16
   ametamc + putrescinec -> 5mtac + Hc + spermidinec  (cytosol)
   Genes: G_ENSG00000116649 [SRM]

5. 5  methylthioadenosine phosphorylase (MTAP), EC 2.4.2.28
   5mtac + Pic -> 5mdr1pc + adeninec  (cytosol)
   Genes: G_ENSG00000099810 [MTAP]

6. MRI1 (MTRI), EC 5.3.1.23
   5mdr1pc -> 5mdru1pc  (cytosol)

7. MTRUD (MDRPD), EC 4.2.1.109
   5mdru1pc -> dkmppc + H2Oc  (cytosol)
   Genes: G_ENSG00000103375 [AQP8] or G_ENSG00000135517 [MIP] or G_ENSG00000161798 [AQP5] or G_ENSG00000167580 [AQP2] or G_ENSG00000171885 [AQP4] or G_ENSG00000240583 [AQP1]

8. dkmppDegradation (DKMPPD)
   dkmppc + H2Oc + O2c -> 4methylthio2oxobutanoicacidc + formatec + 2 Hc + Pic  (cytosol)

9. TAT (UNK3), EC 2.6.1.5, 2.6.1.57
   4methylthio2oxobutanoicacidc + glutamatec -> AKGc + methioninec  (cytosol)

10. AMD1 (ADMDC), EC 4.1.1.50
   SAMc + Hc -> ametamc + CO2c  (cytosol)
   Genes: G_ENSG00000123505 [AMD1]

11. ALDH4A1 (G5SADs)
   Lglu5semialdehydec <-> 1Pyrroline5carboxylatec + H2Oc + Hc  (cytosol)
   Genes: G_ENSG00000159423 [ALDH4A1]

12. P5CR2nadh (PRO1x), EC 1.5.1.2, 1.5.99.8
   1Pyrroline5carboxylatec + 2 Hc + NADHc -> NADc + prolinec  (cytosol)
   Genes: G_ENSG00000143811 [PYCR2]

13. Aminobutyraldehyde dehydrogenase (ABUTD), EC 1.2.1.-, 1.2.1.19, 1.2.1.3
   4abutnc + H2Oc + NADc -> 4aminobutyratec + 2 Hc + NADHc  (cytosol)

14. P5CR2nadph (P5CR), EC 1.5.1.2
   1Pyrroline5carboxylatec + 2 Hc + NADPHc -> NADPc + prolinec  (cytosol)
   Genes: G_ENSG00000143811 [PYCR2]

15. PRODH2 (PROD2), EC 1.5.-.-, 1.5.99.8
   FADc + prolinec -> 1Pyrroline5carboxylatec + FADH2c + Hc  (cytosol)
   Genes: G_ENSG00000250799 [PRODH2]

16. CAD1 (CBPS), EC 6.3.5.5
   2 ATPc + glutaminec + H2Oc + HCO3c -> 2 ADPc + carbamoylphosphatec + glutamatec + 2 Hc + Pic  (cytosol)
   Genes: G_ENSG00000084774 [CAD]

17. Putrescine:oxygen oxidoreductase (deaminating) (PTRCOX1), EC 1.4.3.10, 1.4.3.22, 1.4.3.6
   H2Oc + O2c + putrescinec -> 4abutnc + H2O2c + NH3c  (cytosol)
   Genes: G_ENSG00000002726 [AOC1] or G_ENSG00000131471 [AOC3] or G_ENSG00000131480 [AOC2]

Genes: G_ENSG00000084774, G_ENSG00000130707, G_ENSG00000126522, G_ENSG00000115758, G_ENSG00000116649, G_ENSG00000123505, G_ENSG00000099810, G_ENSG00000103375, G_ENSG00000135517, G_ENSG00000161798, G_ENSG00000167580, G_ENSG00000171885, G_ENSG00000240583, G_ENSG00000159423, G_ENSG00000143811, G_ENSG00000250799, G_ENSG00000002726, G_ENSG00000131471, G_ENSG00000131480